CFT073 (PaulineGHG/aucomana): D-galacturonate degradation I
Organism: an organism or community that the file does not name
4 reactions and 6 genes.

- D-altronate => H2O + 2-dehydro-3-deoxy-D-gluconate in the cytosol. Altronate hydrolase, encoded by c3849.
- 2-dehydro-3-deoxy-D-gluconate + ATP => H+ + 2-dehydro-3-deoxy-D-gluconate 6-phosphate + ADP in the cytosol. 2-dehydro-3-deoxygluconokinase, encoded by (c2176) or (c4337).
- 2-dehydro-3-deoxy-D-gluconate 6-phosphate => pyruvate + D-glyceraldehyde 3-phosphate in the cytosol. KHG/KDPG aldolase, encoded by (c4777) or (c2263).
- aldehydo-D-galacturonate <=> D-tagaturonate in the cytosol. Uronate isomerase, encoded by c3850.